Biosynthesis of secondary metabolites - Serratia odorifera (part 2 of 3)
KEGG pathway sof01110
Organism: Serratia odorifera (Prokaryotes > Bacteria > Enterobacteria > Serratia)
The steps and any description are KEGG's general ones. This genome's genes are matched to them by orthology.

## C5 isoprenoid biosynthesis, non-mevalonate pathway (module M00096, partly present)
(1) D-Glyceraldehyde 3-phosphate + Pyruvate <=> 1-Deoxy-D-xylulose 5-phosphate. Pyruvate + D-Glyceraldehyde 3-phosphate <=> 1-Deoxy-D-xylulose 5-phosphate + CO2 (R05636, EC 2.2.1.7). Catalysed by 1-deoxy-D-xylulose-5-phosphate synthase: dxs_1 (NCTC11214_00425).
(2) 1-Deoxy-D-xylulose 5-phosphate <=> 2-C-Methyl-D-erythritol 4-phosphate. 2-C-Methyl-D-erythritol 4-phosphate + NADP+ <=> 1-Deoxy-D-xylulose 5-phosphate + NADPH + H+ (R05688, EC 1.1.1.267). Catalysed by 1-deoxy-D-xylulose-5-phosphate reductoisomerase: dxr_2 (NCTC11214_02856).
(3) 2-C-Methyl-D-erythritol 4-phosphate <=> 4-(Cytidine 5'-diphospho)-2-C-methyl-D-erythritol. 2-C-Methyl-D-erythritol 4-phosphate + CTP <=> 4-(Cytidine 5'-diphospho)-2-C-methyl-D-erythritol + Diphosphate (R05633, EC 2.7.7.60). Catalysed by 2-C-methyl-D-erythritol 4-phosphate cytidylyltransferase: ispD (NCTC11214_00674).
(4) 4-(Cytidine 5'-diphospho)-2-C-methyl-D-erythritol <=> 2-Phospho-4-(cytidine 5'-diphospho)-2-C-methyl-D-erythritol. 4-(Cytidine 5'-diphospho)-2-C-methyl-D-erythritol + ATP <=> 2-Phospho-4-(cytidine 5'-diphospho)-2-C-methyl-D-erythritol + ADP (R05634, EC 2.7.1.148). Catalysed by 4-diphosphocytidyl-2-C-methyl-D-erythritol kinase: ispE (NCTC11214_04045).
(5) 2-Phospho-4-(cytidine 5'-diphospho)-2-C-methyl-D-erythritol <=> 2-C-Methyl-D-erythritol 2,4-cyclodiphosphate. 2-Phospho-4-(cytidine 5'-diphospho)-2-C-methyl-D-erythritol <=> 2-C-Methyl-D-erythritol 2,4-cyclodiphosphate + CMP (R05637, EC 4.6.1.12). Catalysed by 2-C-methyl-D-erythritol 2,4-cyclodiphosphate synthase: ispF (NCTC11214_00673).
(6) 2-C-Methyl-D-erythritol 2,4-cyclodiphosphate <=> 1-Hydroxy-2-methyl-2-butenyl 4-diphosphate. 2-C-Methyl-D-erythritol 2,4-cyclodiphosphate + 2 Reduced ferredoxin <=> 1-Hydroxy-2-methyl-2-butenyl 4-diphosphate + H2O + 2 Oxidized ferredoxin (R08689, EC 1.17.7.1). Catalysed by (E)-4-hydroxy-3-methylbut-2-enyl-diphosphate synthase: ispG (NCTC11214_03043). Alternatively: 1-Hydroxy-2-methyl-2-butenyl 4-diphosphate + H2O + Oxidized flavodoxin <=> 2-C-Methyl-D-erythritol 2,4-cyclodiphosphate + Reduced flavodoxin (R10859, EC 1.17.7.3). Catalysed by (E)-4-hydroxy-3-methylbut-2-enyl-diphosphate synthase: ispG.
(7) 1-Hydroxy-2-methyl-2-butenyl 4-diphosphate <=> Isopentenyl diphosphate. 1-Hydroxy-2-methyl-2-butenyl 4-diphosphate + 2 Reduced ferredoxin + 2 H+ <=> Isopentenyl diphosphate + 2 Oxidized ferredoxin + H2O (R05884, EC 1.17.7.4). Catalysed by 4-hydroxy-3-methylbut-2-en-1-yl diphosphate reductase: ispH (NCTC11214_00829).
(8) Isopentenyl diphosphate <=> Dimethylallyl diphosphate. Reaction R01123. No gene is listed for this step.

## Lysine biosynthesis, DAP aminotransferase pathway, aspartate => lysine (module M00527, partly present)
(1) L-Aspartate <=> 4-Phospho-L-aspartate. Reaction R00480 (lysC, thrA_1, metL), as in step 1 of module M00018.
(2) 4-Phospho-L-aspartate <=> L-Aspartate 4-semialdehyde. Reaction R02291 (asd_1), as in step 2 of module M00018.
(3) L-Aspartate 4-semialdehyde <=> (2S,4S)-4-Hydroxy-2,3,4,5-tetrahydrodipicolinate. L-Aspartate 4-semialdehyde + Pyruvate <=> (2S,4S)-4-Hydroxy-2,3,4,5-tetrahydrodipicolinate + H2O (R10147, EC 4.3.3.7). Catalysed by 4-hydroxy-tetrahydrodipicolinate synthase: dapA_1 (NCTC11214_03155), dapA_2 (NCTC11214_03601), dapA_3 (NCTC11214_04596).
(4) (2S,4S)-4-Hydroxy-2,3,4,5-tetrahydrodipicolinate <=> 2,3,4,5-Tetrahydrodipicolinate. 2,3,4,5-Tetrahydrodipicolinate + NAD+ + H2O <=> (2S,4S)-4-Hydroxy-2,3,4,5-tetrahydrodipicolinate + NADH + H+ (R04198, EC 1.17.1.8). Catalysed by 4-hydroxy-tetrahydrodipicolinate reductase: dapB (NCTC11214_00825). Alternatively: 2,3,4,5-Tetrahydrodipicolinate + NADP+ + H2O <=> (2S,4S)-4-Hydroxy-2,3,4,5-tetrahydrodipicolinate + NADPH + H+ (R04199, EC 1.17.1.8). Catalysed by 4-hydroxy-tetrahydrodipicolinate reductase: dapB.
(5) 2,3,4,5-Tetrahydrodipicolinate <=> LL-2,6-Diaminoheptanedioate. Reaction R07613. No gene is listed for this step.
(6) LL-2,6-Diaminoheptanedioate <=> meso-2,6-Diaminoheptanedioate (R02735, EC 5.1.1.7). Catalysed by diaminopimelate epimerase: dapF (NCTC11214_01945).
(7) meso-2,6-Diaminoheptanedioate <=> L-Lysine. Reaction R00451. No gene is listed for this step.

## Ornithine-ammonia cycle (module M00978, partly present)
(1) Ammonia <=> L-Glutamine. ATP + L-Glutamate + Ammonia <=> ADP + Orthophosphate + L-Glutamine (R00253, EC 6.3.1.2). Catalysed by glutamine synthetase: puuA_1 (NCTC11214_00965), glnA (NCTC11214_01676).
(2) L-Glutamine <=> Carbamoyl phosphate. 2 ATP + L-Glutamine + HCO3- + H2O <=> 2 ADP + Orthophosphate + L-Glutamate + Carbamoyl phosphate (R00575, EC 6.3.5.5). Catalysed by carbamoyl-phosphate synthase large subunit: carB_1 (NCTC11214_00822), carB_2 (NCTC11214_00823); carbamoyl-phosphate synthase small subunit: carA (NCTC11214_00824).
(3) Carbamoyl phosphate <=> L-Citrulline. Carbamoyl phosphate + L-Ornithine <=> Orthophosphate + L-Citrulline (R01398, EC 2.1.3.3). Catalysed by ornithine carbamoyltransferase: argI (NCTC11214_01052).
(4) L-Citrulline <=> N-(L-Arginino)succinate. ATP + L-Citrulline + L-Aspartate <=> AMP + Diphosphate + N-(L-Arginino)succinate (R01954, EC 6.3.4.5). Catalysed by argininosuccinate synthase: argG (NCTC11214_01514).
(5) N-(L-Arginino)succinate <=> L-Arginine. N-(L-Arginino)succinate <=> Fumarate + L-Arginine (R01086, EC 4.3.2.1). Catalysed by argininosuccinate lyase: argH_1 (NCTC11214_01512).
(6) L-Arginine <=> CO2 + Ammonia. Reaction R13308. No gene is listed for this step.

## Trehalose biosynthesis, D-glucose-1P => trehalose (module M00565, partly present)
(1) D-Glucose 1-phosphate <=> ADP-glucose. ATP + D-Glucose 1-phosphate <=> Diphosphate + ADP-glucose (R00948, EC 2.7.7.27). Catalysed by glucose-1-phosphate adenylyltransferase: glgC_1 (NCTC11214_01405), glgC_2 (NCTC11214_01406).
(2) ADP-glucose <=> Amylose. ADP-glucose + Amylose <=> ADP + Amylose (R02421, EC 2.4.1.21). Catalysed by starch synthase: glgA (NCTC11214_01404).
(3) Amylose <=> Starch (R02110, EC 2.4.1.18). Catalysed by 1,4-alpha-glucan branching enzyme: glgB_2 (NCTC11214_01409).
(4) Starch <=> Maltodextrin. Reaction R11261. No gene is listed for this step.
(5) Maltodextrin <=> 1-alpha-D-[(1->4)-alpha-D-Glucosyl](n-1)-alpha-D-glucopyranoside. Reaction R01824. No gene is listed for this step.
(6) 1-alpha-D-[(1->4)-alpha-D-Glucosyl](n-1)-alpha-D-glucopyranoside <=> alpha,alpha-Trehalose. Reaction R11256. No gene is listed for this step.

## C10-C20 isoprenoid biosynthesis, bacteria (module M00364, partly present)
(1) Dimethylallyl diphosphate + Isopentenyl diphosphate <=> Geranyl diphosphate. Dimethylallyl diphosphate + Isopentenyl diphosphate <=> Diphosphate + Geranyl diphosphate (R01658, EC 2.5.1.1). Catalysed by farnesyl diphosphate synthase: ispA (NCTC11214_00424).
(2) Geranyl diphosphate + Isopentenyl diphosphate <=> trans,trans-Farnesyl diphosphate. Geranyl diphosphate + Isopentenyl diphosphate <=> Diphosphate + trans,trans-Farnesyl diphosphate (R02003, EC 2.5.1.10). Catalysed by farnesyl diphosphate synthase: ispA.
(3) trans,trans-Farnesyl diphosphate + Isopentenyl diphosphate <=> Geranylgeranyl diphosphate. Reaction R02061. No gene is listed for this step.

## dTDP-L-Rha biosynthesis, Glc-1P => dTDP-L-Rha (module M00793, partly present)
(1) D-Glucose 1-phosphate <=> dTDP-glucose. dTTP + D-Glucose 1-phosphate <=> Diphosphate + dTDP-glucose (R02328, EC 2.7.7.24). Catalysed by glucose-1-phosphate thymidylyltransferase: rmlA2 (NCTC11214_01912).
(2) dTDP-glucose <=> dTDP-4-oxo-6-deoxy-D-glucose. dTDP-glucose <=> dTDP-4-oxo-6-deoxy-D-glucose + H2O (R06513, EC 4.2.1.46). Catalysed by dTDP-glucose 4,6-dehydratase: rffG_1 (NCTC11214_01911).
(3) dTDP-4-oxo-6-deoxy-D-glucose <=> dTDP-4-dehydro-beta-L-rhamnose. Reaction R06514. No gene is listed for this step.
(4) dTDP-4-dehydro-beta-L-rhamnose <=> dTDP-L-rhamnose. Reaction R02777. No gene is listed for this step.

## Further reactions
* trans,trans-Farnesyl diphosphate <=> Presqualene diphosphate. 2 trans,trans-Farnesyl diphosphate <=> Diphosphate + Presqualene diphosphate (R00702, EC 2.5.1.96). Catalysed by 4,4'-diapophytoene synthase: crtM (NCTC11214_04446).
* 3-Oxo-OPC8-CoA <=> OPC6-CoA. OPC6-CoA + Acetyl-CoA <=> CoA + 3-Oxo-OPC8-CoA (R07891, EC 2.3.1.16). Catalysed by acetyl-CoA acyltransferase: fadA (NCTC11214_02056), fadI (NCTC11214_03296).
* 3-Oxo-OPC6-CoA <=> OPC4-CoA. OPC4-CoA + Acetyl-CoA <=> CoA + 3-Oxo-OPC6-CoA (R07895, EC 2.3.1.16). Catalysed by acetyl-CoA acyltransferase: fadA, fadI.
* 3-Oxo-OPC4-CoA <=> (+)-7-Isojasmonic acid CoA. (+)-7-Isojasmonic acid CoA + Acetyl-CoA <=> CoA + 3-Oxo-OPC4-CoA (R07899, EC 2.3.1.16). Catalysed by acetyl-CoA acyltransferase: fadA, fadI.
* Acetyl-CoA <=> Acetoacetyl-CoA. 2 Acetyl-CoA <=> CoA + Acetoacetyl-CoA (R00238, EC 2.3.1.16). Catalysed by acetyl-CoA acyltransferase: fadA, fadI.
* trans-Anhydromevalonate 5-phosphate <=> Isopentenyl phosphate. trans-Anhydromevalonate 5-phosphate <=> Isopentenyl phosphate + CO2 (R12895, EC 4.1.1.126). Catalysed by flavin prenyltransferase: pad1.
* 2-Phosphoglycolate <=> Glycolate. 2-Phosphoglycolate + H2O <=> Glycolate + Orthophosphate (R01334, EC 3.1.3.18). Catalysed by phosphoglycolate phosphatase: gph (NCTC11214_01348).
* Hydrogen peroxide <=> Oxygen. 2 Hydrogen peroxide <=> Oxygen + 2 H2O (R00009, EC 1.11.1.6). Catalysed by catalase: katA (NCTC11214_03408), katE (NCTC11214_03761).
* Glycine <=> L-Serine. 5,10-Methylenetetrahydrofolate + Glycine + H2O <=> Tetrahydrofolate + L-Serine (R00945, EC 2.1.2.1). Catalysed by glycine hydroxymethyltransferase: glyA (NCTC11214_03022).
* Hydroxypyruvate <=> D-Glycerate. D-Glycerate + NAD+ <=> Hydroxypyruvate + NADH + H+ (R01388, EC 1.1.1.81). Catalysed by glyoxylate/hydroxypyruvate/2-ketogluconate reductase: ghrB (NCTC11214_01778); glyoxylate/hydroxypyruvate reductase: ghrA_1 (NCTC11214_04059), ghrA_2 (NCTC11214_04464).
* Hydroxypyruvate <=> D-Glycerate. D-Glycerate + NADP+ <=> Hydroxypyruvate + NADPH + H+ (R01392, EC 1.1.1.79, 1.1.1.81). Catalysed by glyoxylate/hydroxypyruvate/2-ketogluconate reductase: ghrB; glyoxylate/hydroxypyruvate reductase: ghrA_1, ghrA_2.
* Glycine <=> Ammonia. Glycine + Tetrahydrofolate + NAD+ <=> 5,10-Methylenetetrahydrofolate + Ammonia + CO2 + NADH + H+ (R01221, EC 1.4.1.27). Catalysed by glycine cleavage system P protein (glycine dehydrogenase): gcvP (NCTC11214_02708); dihydrolipoyl dehydrogenase: merA (NCTC11214_01510), lpdA (NCTC11214_02609); glycine cleavage system T protein (aminomethyltransferase): gcvT (NCTC11214_02706); glycine cleavage system H protein: gcvH (NCTC11214_02707).
* 3,4-Dihydroxy-L-phenylalanine <=> 4,5-seco-Dopa. 3,4-Dihydroxy-L-phenylalanine + Oxygen <=> 4,5-seco-Dopa (R08836, EC 1.13.11.-). Catalysed by 4,5-DOPA dioxygenase extradiol: ygiD (NCTC11214_02403).
* D-Fructose 6-phosphate <=> D-Mannose 6-phosphate. D-Mannose 6-phosphate <=> D-Fructose 6-phosphate (R00772, EC 5.3.1.8). Catalysed by mannose-6-phosphate isomerase: manA (NCTC11214_04528).
* D-Mannose 6-phosphate <=> D-Mannose 1-phosphate (R01818, EC 5.4.2.8). Catalysed by phosphomannomutase: algC (NCTC11214_05328).
* D-Mannose 1-phosphate <=> GDP-mannose. GTP + D-Mannose 1-phosphate <=> Diphosphate + GDP-mannose (R00885, EC 2.7.7.13). Catalysed by mannose-1-phosphate guanylyltransferase: rfbM (NCTC11214_05313), manC1 (NCTC11214_05329).
* Anthraniloyl-CoA <=> 2-Methylquinolin-4-ol. Anthraniloyl-CoA + 2 Malonyl-CoA <=> 2-Methylquinolin-4-ol + 3 CO2 + 3 CoA (R12049, EC 2.3.1.-). Catalysed by acyl carrier protein: acpP_1 (NCTC11214_00612), NCTC11214_00613, acpP_2 (NCTC11214_04915).
* Indoleglycerol phosphate <=> Indole. Indoleglycerol phosphate <=> Indole + D-Glyceraldehyde 3-phosphate (R02340, EC 4.2.1.20). Catalysed by tryptophan synthase alpha chain: trpA_1, trpA_2, trpA_3, trpA_4; tryptophan synthase beta chain: trpB_1, trpB_2.
* L-Methionine <=> S-Adenosyl-L-methionine. Orthophosphate + Diphosphate + S-Adenosyl-L-methionine <=> ATP + L-Methionine + H2O (R00177, EC 2.5.1.6). Catalysed by S-adenosylmethionine synthetase: metK (NCTC11214_02652).
* Prephenate <=> L-Arogenate. Oxaloacetate + L-Arogenate <=> L-Aspartate + Prephenate (R01731, EC 2.6.1.57). Catalysed by aromatic-amino-acid transaminase: tyrB.
* L-Arogenate <=> L-Phenylalanine. L-Arogenate <=> L-Phenylalanine + H2O + CO2 (R00691, EC 4.2.1.51, 4.2.1.91). Catalysed by cyclohexadienyl dehydratase: pheC; chorismate mutase / prephenate dehydratase: pheA.
* L-Lysine <=> Cadaverine. L-Lysine <=> Cadaverine + CO2 (R00462, EC 4.1.1.18). Catalysed by lysine decarboxylase: ldcC_2 (NCTC11214_02873), cadA (NCTC11214_02880).
* Presqualene diphosphate <=> 4,4'-Diapophytoene. Presqualene diphosphate <=> 4,4'-Diapophytoene + Diphosphate (R09793, EC 2.5.1.96). Catalysed by 4,4'-diapophytoene synthase: crtM.
* L-Glutamate + L-Cysteine => gamma-L-Glutamyl-L-cysteine. ATP + L-Glutamate + L-Cysteine <=> ADP + Orthophosphate + gamma-L-Glutamyl-L-cysteine (R00894, EC 6.3.2.2). Catalysed by glutamate---cysteine ligase: gshA (NCTC11214_00648).
* trans,trans-Farnesyl diphosphate <=> di-trans,poly-cis-Undecaprenyl diphosphate. trans,trans-Farnesyl diphosphate + 8 Isopentenyl diphosphate <=> di-trans,poly-cis-Undecaprenyl diphosphate + 8 Diphosphate (R06447, EC 2.5.1.31). Catalysed by undecaprenyl diphosphate synthase: uppS (NCTC11214_02857).
* trans,trans-Farnesyl diphosphate <=> all-trans-Octaprenyl diphosphate. trans,trans-Farnesyl diphosphate + 5 Isopentenyl diphosphate <=> all-trans-Octaprenyl diphosphate + 5 Diphosphate (R09248, EC 2.5.1.90). Catalysed by octaprenyl-diphosphate synthase: ispB (NCTC11214_01131).
* Acyl-carrier protein + Malonyl-CoA <=> Malonyl-[acyl-carrier protein]. Malonyl-CoA + Acyl-carrier protein <=> CoA + Malonyl-[acyl-carrier protein] (R01626, EC 2.3.1.39). Catalysed by [acyl-carrier-protein] S-malonyltransferase: fabD (NCTC11214_04917).
* Acetyl-CoA <=> Malonyl-CoA. ATP + Acetyl-CoA + HCO3- <=> ADP + Orthophosphate + Malonyl-CoA (R00742, EC 6.4.1.2). Catalysed by acetyl-CoA carboxylase, biotin carboxylase subunit: accC (NCTC11214_02257), accA1_2 (NCTC11214_05514); acetyl-CoA carboxylase carboxyl transferase subunit alpha: accA (NCTC11214_02871); acetyl-CoA carboxylase carboxyl transferase subunit beta: accD (NCTC11214_03338); acetyl-CoA carboxylase biotin carboxyl carrier protein: accB (NCTC11214_02258).
* Acetaldehyde <=> Acetate. Acetaldehyde + NAD+ + H2O <=> Acetate + NADH + H+ (R00710, EC 1.2.1.3). Catalysed by aldehyde dehydrogenase (NAD+): feaB_2 (NCTC11214_00495), xylG_1 (NCTC11214_00930), astD_2 (NCTC11214_03936), puuC_2 (NCTC11214_04454).
* Acetate <=> Acetyl-CoA. ATP + Acetate + CoA <=> AMP + Diphosphate + Acetyl-CoA (R00235, EC 6.2.1.1). Catalysed by acetyl-CoA synthetase: acs_1 (NCTC11214_01230).
* Propanoyl-CoA + Acetyl-CoA <=> 2-Methylacetoacetyl-CoA. Propanoyl-CoA + Acetyl-CoA <=> CoA + 2-Methylacetoacetyl-CoA (R00927, EC 2.3.1.16). Catalysed by acetyl-CoA acyltransferase: fadA, fadI.
* cis-beta-D-Glucosyl-2-hydroxycinnamate <=> cis-2-Hydroxycinnamate. cis-beta-D-Glucosyl-2-hydroxycinnamate + H2O <=> cis-2-Hydroxycinnamate + D-Glucose (R04998, EC 3.2.1.21). Catalysed by beta-glucosidase: bglX (NCTC11214_05544).
* Acetaldehyde <=> Acetate. Acetaldehyde + NADP+ + H2O <=> Acetate + NADPH + H+ (R00711, EC 1.2.1.-). Catalysed by aldehyde dehydrogenase: aldB_2 (NCTC11214_04397).
* Malonyl-CoA <=> Dodecanoyl-[acyl-carrier protein]. Malonyl-CoA + Acetyl-CoA <=> Dodecanoyl-[acyl-carrier protein] (R11671). Catalysed by 3-oxoacyl-[acyl-carrier protein] reductase: fabG_1 (NCTC11214_00598), fabG_3 (NCTC11214_01870), fabG_4 (NCTC11214_02236), fabG_8 (NCTC11214_02926), fabG_14 (NCTC11214_04916); enoyl-[acyl-carrier protein] reductase I: fabI (NCTC11214_04259); [acyl-carrier-protein] S-malonyltransferase: fabD.
* L-Aspartate <=> Oxaloacetate. L-Aspartate + 2-Oxoglutarate <=> Oxaloacetate + L-Glutamate (R00355, EC 2.6.1.1). Catalysed by aspartate aminotransferase: ybdL_3; aspartate aminotransferase: aspC_3.
* Oxaloacetate <=> Phosphoenolpyruvate. ATP + Oxaloacetate <=> ADP + Phosphoenolpyruvate + CO2 (R00341, EC 4.1.1.49). Catalysed by phosphoenolpyruvate carboxykinase (ATP): pckA_2 (NCTC11214_01375), pckA_3 (NCTC11214_04737).
* Phosphoenolpyruvate + Glycerone <=> Pyruvate + Glycerone phosphate (R01012, EC 2.7.1.121). Catalysed by phosphoenolpyruvate---glycerone phosphotransferase subunit DhaK: dhaK (NCTC11214_02406).
* Pyruvate <=> Phosphoenolpyruvate. ATP + Pyruvate + H2O <=> AMP + Phosphoenolpyruvate + Orthophosphate (R00199, EC 2.7.9.2). Catalysed by pyruvate, water dikinase: ppsA (NCTC11214_04659).
* Pyruvate <=> Phosphoenolpyruvate. ATP + Pyruvate <=> ADP + Phosphoenolpyruvate (R00200, EC 2.7.1.40). Catalysed by pyruvate kinase: pykA_2 (NCTC11214_04098), pykF (NCTC11214_04636).
* Pyruvate <=> Acetyl-CoA. Pyruvate + CoA + NAD+ <=> Acetyl-CoA + CO2 + NADH + H+ (R00209, EC 1.2.1.104). Catalysed by pyruvate dehydrogenase E1 component: aceE (NCTC11214_02607); dihydrolipoyl dehydrogenase: merA, lpdA; pyruvate dehydrogenase E2 component (dihydrolipoyllysine-residue acetyltransferase): aceF (NCTC11214_02608).
* Pyruvate <=> Acetyl-CoA. 2 Reduced ferredoxin + Acetyl-CoA + CO2 + 2 H+ <=> 2 Oxidized ferredoxin + Pyruvate + CoA (R01196, EC 1.2.7.1). Catalysed by pyruvate-ferredoxin/flavodoxin oxidoreductase: porA (NCTC11214_04289).
* 4-Coumarate <=> 4-Hydroxystyrene. 4-Coumarate <=> 4-Hydroxystyrene + CO2 (R02952, EC 4.1.1.102). Catalysed by flavin prenyltransferase: pad1.
* L-Tyrosine <=> 3-(4-Hydroxyphenyl)pyruvate. L-Tyrosine + 2-Oxoglutarate <=> 3-(4-Hydroxyphenyl)pyruvate + L-Glutamate (R00734, EC 2.6.1.1, 2.6.1.57, 2.6.1.9). Catalysed by aspartate aminotransferase: ybdL_3; aspartate aminotransferase: aspC_3; histidinol-phosphate aminotransferase: hisC; aromatic-amino-acid transaminase: tyrB.
* Dimethylallyl diphosphate <=> tRNA containing 6-isopentenyladenosine. Dimethylallyl diphosphate + tRNA adenine <=> Diphosphate + tRNA containing 6-isopentenyladenosine (R01122, EC 2.5.1.75). Catalysed by tRNA dimethylallyltransferase: miaA (NCTC11214_01174).
* Dimethylallyl diphosphate <=> 1-Hydroxy-2-methyl-2-butenyl 4-diphosphate. Dimethylallyl diphosphate + 2 Oxidized ferredoxin + H2O <=> 1-Hydroxy-2-methyl-2-butenyl 4-diphosphate + 2 Reduced ferredoxin + 2 H+ (R08210, EC 1.17.7.4). Catalysed by 4-hydroxy-3-methylbut-2-en-1-yl diphosphate reductase: ispH.
* Menaquinone <=> Menaquinol. Menaquinone + H+ + NADH <=> Menaquinol + NAD+ (R02964, EC 1.6.5.2). Catalysed by NAD(P)H dehydrogenase (quinone): kefF_2 (NCTC11214_05455); NAD(P)H dehydrogenase (quinone): wrbA (NCTC11214_05010).
* Isochorismate <=> (2S,3S)-2,3-Dihydro-2,3-dihydroxybenzoate. Isochorismate + H2O <=> (2S,3S)-2,3-Dihydro-2,3-dihydroxybenzoate + Pyruvate (R03037, EC 3.3.2.1). Catalysed by bifunctional isochorismate lyase / aryl carrier protein: entB (NCTC11214_03249).
* (2S,3S)-2,3-Dihydro-2,3-dihydroxybenzoate <=> 2,3-Dihydroxybenzoate. (2S,3S)-2,3-Dihydro-2,3-dihydroxybenzoate + NAD+ <=> 2,3-Dihydroxybenzoate + NADH + H+ (R01505, EC 1.3.1.28). Catalysed by 2,3-dihydro-2,3-dihydroxybenzoate dehydrogenase: entA (NCTC11214_03250).
* 2,3-Dihydroxybenzoate <=> Enterochelin. 6 ATP + 3 2,3-Dihydroxybenzoate + 3 L-Serine <=> Enterochelin + 6 AMP + 6 Diphosphate (R07644, EC 6.3.2.14). Catalysed by bifunctional isochorismate lyase / aryl carrier protein: entB; enterobactin synthetase component D / holo-[acyl-carrier protein] synthase: NCTC11214_03616; 2,3-dihydroxybenzoate---[aryl-carrier protein] ligase: dhbE (NCTC11214_03248).
* Phylloquinol <=> Phylloquinone. Phylloquinone + NADH + H+ <=> Phylloquinol + NAD+ (R03816, EC 1.6.5.2). Catalysed by NAD(P)H dehydrogenase (quinone): kefF_2; NAD(P)H dehydrogenase (quinone): wrbA.
* (S)-2-Acetolactate <=> (R)-Acetoin. (S)-2-Acetolactate <=> (R)-Acetoin + CO2 (R02948, EC 4.1.1.5). Catalysed by acetolactate decarboxylase: aldC (NCTC11214_03230), aldB_1 (NCTC11214_03231).
* Diacetyl <=> (S)-Acetoin. Diacetyl + NADH + H+ <=> (S)-Acetoin + NAD+ (R09078, EC 1.1.1.304). Catalysed by meso-butanediol dehydrogenase / (S,S)-butanediol dehydrogenase / diacetyl reductase: cpnA (NCTC11214_04763).
* L-Valine <=> 3-Methyl-2-oxobutanoic acid. L-Valine + Pyruvate <=> 3-Methyl-2-oxobutanoic acid + L-Alanine (R01215, EC 2.6.1.66). Catalysed by valine--pyruvate aminotransferase: aspC_1 (NCTC11214_01776); alanine-synthesizing transaminase: NCTC11214_03367.
* 2-Oxoglutarate <=> Succinyl-CoA. 2-Oxoglutarate + CoA + NAD+ <=> Succinyl-CoA + CO2 + NADH + H+ (R08549, EC 1.2.1.105). Catalysed by 2-oxoglutarate dehydrogenase E1 component: sucA (NCTC11214_05646); dihydrolipoyl dehydrogenase: merA, lpdA; 2-oxoglutarate dehydrogenase E2 component (dihydrolipoamide succinyltransferase): sucB (NCTC11214_05645).
* L-Glutamate <=> 2-Oxoglutarate. 2 L-Glutamate + NADP+ <=> L-Glutamine + 2-Oxoglutarate + NADPH + H+ (R00114, EC 1.4.1.13). Catalysed by glutamate synthase (NADPH) large chain: gltB_1 (NCTC11214_02327); glutamate synthase (NADPH) small chain: gltD (NCTC11214_02326).
* L-Glutamate <=> L-Glutamyl 5-phosphate. ATP + L-Glutamate <=> ADP + L-Glutamyl 5-phosphate (R00239, EC 2.7.2.11). Catalysed by glutamate 5-kinase: proB (NCTC11214_00530).
* L-Glutamate <=> N-Acetyl-L-glutamate. Acetyl-CoA + L-Glutamate <=> CoA + N-Acetyl-L-glutamate (R00259, EC 2.3.1.1). Catalysed by amino-acid N-acetyltransferase: argA (NCTC11214_02822).
* N-Acetyl-L-glutamate <=> N-Acetyl-L-glutamate 5-phosphate. ATP + N-Acetyl-L-glutamate <=> ADP + N-Acetyl-L-glutamate 5-phosphate (R02649, EC 2.7.2.8). Catalysed by acetylglutamate kinase: argB (NCTC11214_01515).
* L-Glutamate + L-Aspartate 4-semialdehyde <=> 2-Oxoglutarate + L-2,4-Diaminobutanoate (R06977, EC 2.6.1.76). Catalysed by diaminobutyrate-2-oxoglutarate transaminase: dat_2 (NCTC11214_04452).
* Links L-2,4-Diaminobutanoate and 1,3-Diaminopropane. L-2,4-Diaminobutanoate <=> 1,3-Diaminopropane + CO2 (R07650, EC 4.1.1.86). Catalysed by L-2,4-diaminobutyrate decarboxylase: ddc_2 (NCTC11214_04450).
* Uroporphyrinogen I <=> Coproporphyrinogen I. Uroporphyrinogen I <=> Coproporphyrinogen I + 4 CO2 (R04972, EC 4.1.1.37). Catalysed by uroporphyrinogen decarboxylase: hemE.
* Heme <=> Heme O. Heme + H2O + trans,trans-Farnesyl diphosphate <=> Heme O + Diphosphate (R07411, EC 2.5.1.141). Catalysed by heme o synthase: cyoE (NCTC11214_00415).
* 3-Phospho-D-glycerate <=> 3-Phospho-D-glyceroyl phosphate. ATP + 3-Phospho-D-glycerate <=> ADP + 3-Phospho-D-glyceroyl phosphate (R01512, EC 2.7.2.3). Catalysed by phosphoglycerate kinase: pgk (NCTC11214_02689).
* 3-Phospho-D-glycerate <=> 3-Phosphonooxypyruvate. 3-Phospho-D-glycerate + NAD+ <=> 3-Phosphonooxypyruvate + NADH + H+ (R01513, EC 1.1.1.95). Catalysed by D-3-phosphoglycerate dehydrogenase / 2-oxoglutarate reductase: serA_1 (NCTC11214_02697).
* L-Serine <=> Pyruvate. L-Serine <=> Pyruvate + Ammonia (R00220, EC 4.3.1.17, 4.3.1.19). Catalysed by L-serine dehydratase: sdaA_1 (NCTC11214_03972), sdaA_2 (NCTC11214_03973), sdaB (NCTC11214_05284); threonine dehydratase: ilvA (NCTC11214_01478), tdcB (NCTC11214_01763).
* L-Serine <=> O-Phospho-L-serine. O-Phospho-L-serine + H2O <=> L-Serine + Orthophosphate (R00582, EC 3.1.3.3). Catalysed by phosphoserine phosphatase: serB (NCTC11214_00876).
* O-Phospho-L-serine <=> 3-Phosphonooxypyruvate. O-Phospho-L-serine + 2-Oxoglutarate <=> 3-Phosphonooxypyruvate + L-Glutamate (R04173, EC 2.6.1.52). Catalysed by phosphoserine aminotransferase: serC (NCTC11214_05123).
* L-Serine <=> L-Cysteine. L-Serine + Hydrogen sulfide <=> L-Cysteine + H2O (R00891, EC 4.2.1.22). Catalysed by cystathionine beta-synthase: cbs (NCTC11214_05286).
* L-Serine <=> L-Cystathionine. L-Serine + L-Homocysteine <=> L-Cystathionine + H2O (R01290, EC 4.2.1.22). Catalysed by cystathionine beta-synthase: cbs.
* L-Cystathionine <=> L-Cysteine. L-Cystathionine + H2O <=> L-Cysteine + Ammonia + 2-Oxobutanoate (R01001, EC 4.4.1.1). Catalysed by cystathionine gamma-lyase: metB_1 (NCTC11214_01521), metC_3 (NCTC11214_05287).
* L-Cystathionine <=> L-Homocysteine. L-Cystathionine + H2O <=> L-Homocysteine + Ammonia + Pyruvate (R01286, EC 4.4.1.13). Catalysed by cysteine-S-conjugate beta-lyase: metC_1 (NCTC11214_02432), metC_2 (NCTC11214_02467); cysteine-S-conjugate beta-lyase: patB (NCTC11214_04075), malY (NCTC11214_04535).
* L-Homocysteine <=> L-Methionine. 5-Methyltetrahydrofolate + L-Homocysteine <=> Tetrahydrofolate + L-Methionine (R00946, EC 2.1.1.13). Catalysed by 5-methyltetrahydrofolate--homocysteine methyltransferase: metH_1 (NCTC11214_02121).
* 2-(2'-Methylthio)ethylmalic acid <=> 3-(2'-Methylthio)ethylmalic acid (R08620, EC 4.2.1.170). Catalysed by 3-isopropylmalate/(R)-2-methylmalate dehydratase large subunit: leuC_1, leuC_2.
* 2-Oxo-5-methylthiopentanoic acid <=> Homomethionine. 2-Oxo-5-methylthiopentanoic acid + L-Amino acid <=> Homomethionine + 2-Oxo acid (R08622, EC 2.6.1.-). Catalysed by branched-chain amino acid aminotransferase: ilvE.
* L-Homocysteine <=> L-Methionine. 5-Methyltetrahydropteroyltri-L-glutamate + L-Homocysteine <=> Tetrahydropteroyltri-L-glutamate + L-Methionine (R04405, EC 2.1.1.14). Catalysed by 5-methyltetrahydropteroyltriglutamate--homocysteine methyltransferase: xecA1 (NCTC11214_00509), metE_2 (NCTC11214_02026).
* L-Homocysteine <=> L-Methionine. S-Methyl-L-methionine + L-Homocysteine <=> 2 L-Methionine (R11063, EC 2.1.1.10). Catalysed by homocysteine S-methyltransferase: mmuM_1 (NCTC11214_03191), mmuM_2 (NCTC11214_03192).
* D-Glycerate <=> 2-Phospho-D-glycerate. D-Glycerate + ATP <=> 2-Phospho-D-glycerate + ADP (R08572, EC 2.7.1.165). Catalysed by glycerate 2-kinase: glxK_1 (NCTC11214_00348), glxK_2 (NCTC11214_00726).
* 2-Phospho-D-glycerate <=> Phosphoenolpyruvate. 2-Phospho-D-glycerate <=> Phosphoenolpyruvate + H2O (R00658, EC 4.2.1.11). Catalysed by enolase 1/2/3: eno_2 (NCTC11214_00713), eno_4 (NCTC11214_00715).
* 2-Phospho-D-glycerate <=> 3-Phospho-D-glycerate (R01518, EC 5.4.2.11, 5.4.2.12). Catalysed by 2,3-bisphosphoglycerate-dependent phosphoglycerate mutase: gpmA (NCTC11214_05613); 2,3-bisphosphoglycerate-independent phosphoglycerate mutase: gpmI (NCTC11214_01607); 2,3-bisphosphoglycerate-dependent phosphoglycerate mutase: cobC (NCTC11214_00856), NCTC11214_01866.
* Ammonia <=> L-Glutamine. L-Glutamine + H2O <=> L-Glutamate + Ammonia (R00256, EC 3.5.1.2, 6.3.5.5). Catalysed by glutaminase: glsA (NCTC11214_02573); carbamoyl-phosphate synthase large subunit: carB_1, carB_2; carbamoyl-phosphate synthase small subunit: carA.
* L-Proline <=> (S)-1-Pyrroline-5-carboxylate. L-Proline + NAD+ <=> (S)-1-Pyrroline-5-carboxylate + NADH + H+ (R01248, EC 1.5.1.2). Catalysed by pyrroline-5-carboxylate reductase: proC (NCTC11214_02581).
* L-Proline <=> (S)-1-Pyrroline-5-carboxylate. L-Proline + NADP+ <=> (S)-1-Pyrroline-5-carboxylate + NADPH + H+ (R01251, EC 1.5.1.2). Catalysed by pyrroline-5-carboxylate reductase: proC.
* L-Proline <=> (S)-1-Pyrroline-5-carboxylate. L-Proline + Quinone <=> (S)-1-Pyrroline-5-carboxylate + Hydroquinone (R01253, EC 1.5.5.2). Catalysed by proline dehydrogenase: putA_2 (NCTC11214_03878); RHH-type transcriptional regulator, proline utilization regulon repressor / proline dehydrogenase / delta 1-pyrroline-5-carboxylate dehydrogenase: putA_1 (NCTC11214_03877).
* ATP + Glycerol <=> ADP + sn-Glycerol 3-phosphate (R00847, EC 2.7.1.30). Catalysed by glycerol kinase: glpK_1 (NCTC11214_01537), glpK_2 (NCTC11214_04237).
* Links D-Glyceraldehyde and D-Glycerate. D-Glyceraldehyde + NAD+ + H2O <=> D-Glycerate + NADH + H+ (R01752, EC 1.2.1.3). Catalysed by aldehyde dehydrogenase (NAD+): feaB_2, xylG_1, astD_2, puuC_2.
* Phosphatidate <=> CDP-diacylglycerol. CDP-diacylglycerol + H2O <=> CMP + Phosphatidate (R01797, EC 3.6.1.26). Catalysed by CDP-diacylglycerol pyrophosphatase: cdh (NCTC11214_01470).
* CDP-diacylglycerol <=> Phosphatidylserine. CDP-diacylglycerol + L-Serine <=> CMP + Phosphatidylserine (R01800, EC 2.7.8.8). Catalysed by CDP-diacylglycerol---serine O-phosphatidyltransferase: pssA (NCTC11214_02904).
* Phosphatidylserine <=> Phosphatidylethanolamine. Phosphatidylserine <=> Phosphatidylethanolamine + CO2 (R02055, EC 4.1.1.65). Catalysed by phosphatidylserine decarboxylase: psd (NCTC11214_01185).
* Phosphatidate <=> CDP-diacylglycerol. CTP + Phosphatidate <=> Diphosphate + CDP-diacylglycerol (R01799, EC 2.7.7.41). Catalysed by phosphatidate cytidylyltransferase: cdsA (NCTC11214_02858).
* Phosphatidate <=> 1-Acyl-sn-glycerol 3-phosphate. Phosphatidate + CoA <=> 1-Acyl-sn-glycerol 3-phosphate + Acyl-CoA (R02241, EC 2.3.1.51). Catalysed by 1-acyl-sn-glycerol-3-phosphate acyltransferase: plsC (NCTC11214_02420).
* Phosphatidylcholine <=> 1,2-Diacyl-sn-glycerol. Phosphatidylcholine + H2O <=> 1,2-Diacyl-sn-glycerol + Choline phosphate (R01312, EC 3.1.4.3). Catalysed by phospholipase C: plcN (NCTC11214_02444).
* 1,2-Diacyl-sn-glycerol <=> Phosphatidate. ATP + 1,2-Diacyl-sn-glycerol <=> ADP + Phosphatidate (R02240, EC 2.7.1.107). Catalysed by diacylglycerol kinase (ATP): dgkA (NCTC11214_02147).
* Phosphatidylcholine <=> (9Z,12Z,15Z)-Octadecatrienoic acid. Phosphatidylcholine + H2O <=> 1-Acyl-sn-glycero-3-phosphocholine + (9Z,12Z,15Z)-Octadecatrienoic acid (R07859, EC 3.1.1.4). Catalysed by phospholipase A1/A2: pldA (NCTC11214_01958).
* Phosphatidylcholine <=> (9Z,12Z,15Z)-Octadecatrienoic acid. Phosphatidylcholine + H2O <=> 2-Acyl-sn-glycero-3-phosphocholine + (9Z,12Z,15Z)-Octadecatrienoic acid (R07860, EC 3.1.1.32). Catalysed by phospholipase A1/A2: pldA; cGAMP-activated phospholipase: NCTC11214_03534.
* Phosphatidylethanolamine <=> 1,2-Diacyl-sn-glycerol. Phosphatidylethanolamine + H2O <=> 1,2-Diacyl-sn-glycerol + Ethanolamine phosphate (R02052, EC 3.1.4.3). Catalysed by phospholipase C: plcN.
* ADP <=> ATP. ATP + NDP <=> ADP + Nucleoside triphosphate (R00331, EC 2.7.4.6). Catalysed by nucleoside-diphosphate kinase: ndk (NCTC11214_03039).
